Membrane Lipid Metabolism in Anaerotignum lactatifermentans DSM 14214
Subsystem of EMBL GEMs Anaerotignum lactatifermentans DSM 14214, a genome-scale metabolic model of Anaerotignum lactatifermentans DSM 14214. It holds 29 reactions and 11 genes.
The model file names no subsystems; reactions are grouped by the subsystem or pathway that their identifiers have in BiGG, VMH, KEGG or MetaCyc, so a group may be only a fragment of its pathway.

reaction | equation | compartment | EC | gene rule | PMID
Acetyl-CoA acyltransferase (hexadecanoyl-CoA), (r) | 3-Oxooctadecanoyl-CoA + Coenzyme A <=> Acetyl-CoA + Palmitoyl-CoA (n-C16:0CoA) | cytosol | - | - | -
Acetyl-CoA C-acetyltransferase | 2 Acetyl-CoA <=> Acetoacetyl-CoA + Coenzyme A | cytosol | 2.3.1.9 | - | -
Acetyl-CoA C-acyltransferase (dodecanoyl-CoA) (r) | Acetyl-CoA + Dodecanoyl-CoA (n-C12:0CoA) <=> 3-Oxotetradecanoyl-CoA + Coenzyme A | cytosol | 2.3.1.9 | - | -
Acetyl-CoA carboxylase | Acetyl-CoA + ATP + Bicarbonate => ADP + H+ + Malonyl-CoA + Phosphate | cytosol | 6.4.1.2 | (WP_054329533.1 and WP_054329588.1 and WP_072850425.1 and WP_072850478.1) or (WP_054329533.1 and WP_054329588.1 and WP_072847993.1 and WP_072850425.1 and WP_072850478.1) | -
Malonyl-CoA-ACP transacylase | Acyl carrier protein + Malonyl-CoA <=> Coenzyme A + Malonyl-[acyl-carrier protein] | cytosol | 2.3.1.86 | WP_072850428.1 or (WP_072850428.1 and WP_072853301.1) | -
Beta-ketoacyl-ACP synthase | Acetyl-ACP + H+ + Malonyl-[acyl-carrier protein] => Acyl carrier protein + Acetoacetyl-ACP + CO2 | cytosol | 2.3.1.86 | WP_072850427.1 or WP_072850434.1 | -
Acetyl-CoA ACP transacylase | Acyl carrier protein + Acetyl-CoA <=> Acetyl-ACP + Coenzyme A | cytosol | 2.3.1.86 | WP_072850434.1 or (WP_072850434.1 and WP_072853301.1) | -
Beta-ketoacyl-ACP synthase (2) | Acetyl-CoA + H+ + Malonyl-[acyl-carrier protein] => Acetoacetyl-ACP + CO2 + Coenzyme A | cytosol | 2.3.1.180 | WP_072850434.1 | -
Malonyl-ACP decarboxylase | H+ + Malonyl-[acyl-carrier protein] => Acetyl-ACP + CO2 | cytosol | 4.1.1.87 | WP_072850434.1 | -
Acyl-CoA dehydrogenase (hexadecanoyl-CoA) | Flavin adenine dinucleotide oxidized + Palmitoyl-CoA (n-C16:0CoA) <=> Flavin adenine dinucleotide reduced + Trans-Hexadec-2-enoyl-CoA | cytosol | 1.3.99.3 | INF29_RS00880 | -
3-cis-2-trans-enoyl-CoA isomerase | Hexadecenoyl-CoA (n-C16:1CoA) <=> Trans-Hexadec-2-enoyl-CoA | cytosol | 5.3.3.8 | WP_072849332.1 | -
3-hydroxyacyl-CoA dehydratase (3-hydroxyhexadecanoyl-CoA) | (S)-3-Hydroxyhexadecanoyl-CoA <=> H2O + Trans-Hexadec-2-enoyl-CoA | cytosol | 4.2.1.74 | WP_072849332.1 | -
Acyl-CoA dehydrogenase (butanoyl-CoA) | Butanoyl-CoA + Flavin adenine dinucleotide oxidized <=> Crotonoyl-CoA + Flavin adenine dinucleotide reduced | cytosol | 1.3.99.3 | INF29_RS00880 | -
3-hydroxyacyl-CoA dehydratase (3-hydroxybutanoyl-CoA) | (S)-3-Hydroxybutanoyl-CoA <=> Crotonoyl-CoA + H2O | cytosol | 4.2.1.55 | WP_072849332.1 | -
Acyl-CoA dehydrogenase (hexanoyl-CoA) | Flavin adenine dinucleotide oxidized + Hexanoyl-CoA (n-C6:0CoA) <=> Flavin adenine dinucleotide reduced + Trans-Hex-2-enoyl-CoA | cytosol | 1.3.99.3 | INF29_RS00880 | -
3-hydroxyacyl-CoA dehydratase (3-hydroxyhexanoyl-CoA) | (S)-3-Hydroxyhexanoyl-CoA <=> H2O + Trans-Hex-2-enoyl-CoA | cytosol | 4.2.1.74 | WP_072849332.1 | -
Acyl-CoA dehydrogenase (octanoyl-CoA) | Flavin adenine dinucleotide oxidized + Octanoyl-CoA (n-C8:0CoA) <=> Flavin adenine dinucleotide reduced + Trans-Oct-2-enoyl-CoA | cytosol | 1.3.99.3 | INF29_RS00880 | -
3-hydroxyacyl-CoA dehydratase (3-hydroxyoctanoyl-CoA) | (S)-3-Hydroxyoctanoyl-CoA <=> H2O + Trans-Oct-2-enoyl-CoA | cytosol | 4.2.1.74 | WP_072849332.1 | -
Acyl-CoA dehydrogenase (decanoyl-CoA) | Decanoyl-CoA (n-C10:0CoA) + Flavin adenine dinucleotide oxidized <=> Trans-Dec-2-enoyl-CoA + Flavin adenine dinucleotide reduced | cytosol | 1.3.99.3 | INF29_RS00880 | -
3-hydroxyacyl-CoA dehydratase (3-hydroxydecanoyl-CoA) | (S)-3-Hydroxydecanoyl-CoA <=> Trans-Dec-2-enoyl-CoA + H2O | cytosol | 4.2.1.74 | WP_072849332.1 | -
Acyl-CoA dehydrogenase (dodecanoyl-CoA) | Dodecanoyl-CoA (n-C12:0CoA) + Flavin adenine dinucleotide oxidized => Trans-Dodec-2-enoyl-CoA + Flavin adenine dinucleotide reduced | cytosol | 1.3.99.3 | INF29_RS00880 | -
3-hydroxyacyl-CoA dehydratase (3-hydroxydodecanoyl-CoA) | (S)-3-Hydroxydodecanoyl-CoA <=> Trans-Dodec-2-enoyl-CoA + H2O | cytosol | 4.2.1.74 | WP_072849332.1 | -
Acyl-CoA dehydrogenase (tetradecanoyl-CoA) | Flavin adenine dinucleotide oxidized + Tetradecanoyl-CoA (n-C14:0CoA) <=> Flavin adenine dinucleotide reduced + Trans-Tetradec-2-enoyl-CoA | cytosol | 1.3.99.3 | INF29_RS00880 | -
3-cis-2-trans-enoyl-CoA isomerase | Tetradecenoyl-CoA (n-C14:1CoA) <=> Trans-Tetradec-2-enoyl-CoA | cytosol | 5.3.3.8 | WP_072849332.1 | -
3-hydroxyacyl-CoA dehydratase (3-hydroxytetradecanoyl-CoA) | (S)-3-Hydroxytetradecanoyl-CoA <=> H2O + Trans-Tetradec-2-enoyl-CoA | cytosol | 4.2.1.74 | WP_072849332.1 | -
Acyl-CoA dehydrogenase (octadecanoyl-CoA) | Flavin adenine dinucleotide oxidized + Stearoyl-CoA (n-C18:0CoA) <=> Flavin adenine dinucleotide reduced + Trans-Octadec-2-enoyl-CoA | cytosol | - | INF29_RS00880 | -
3-cis-2-trans-enoyl-CoA isomerase | Octadecenoyl-CoA (n-C18:1CoA) <=> Trans-Octadec-2-enoyl-CoA | cytosol | 5.3.3.8 | WP_072849332.1 | -
3-hydroxyacyl-CoA dehydratase (3-hydroxyoctadecanoyl-CoA) | (S)-3-Hydroxyoctadecanoyl-CoA <=> H2O + Trans-Octadec-2-enoyl-CoA | cytosol | 4.2.1.134 | WP_072849332.1 | -
3-hydroxyacyl-CoA dehydrogenase (3-oxooctadecanoyl-CoA), peroxisomal | 3-Oxooctadecanoyl-CoA + H+ + Nicotinamide adenine dinucleotide - reduced <=> (S)-3-Hydroxyoctadecanoyl-CoA + Nicotinamide adenine dinucleotide | cytosol | 1.1.1.35 | - | -